noduleModel (diCenzo-Lab/011_2023_Soybean_FBA): Transport (part 1 of 3)
Organism: an organism or community that the file does not name
496 reactions and 187 genes.
The model file names no subsystems; reactions are grouped by the subsystem or pathway that their identifiers have in BiGG, VMH, KEGG or MetaCyc, so a group may be only a fragment of its pathway.

1. Nodule_R_10-FORMYL-THF_pc
   Nodule_10-FORMYL-THF [compartment p] <=> Nodule_10-FORMYL-THF [cytosol]

2. Nodule_R_2-KETOGLUTARATE_xc
   Nodule_2-KETOGLUTARATE [compartment x] <=> Nodule_2-KETOGLUTARATE [cytosol]

3. Nodule_R_2KG-2K-ADIPATE_mc
   Nodule_2-KETOGLUTARATE [mitochondrion] + Nodule_2K-ADIPATE [cytosol] <=> Nodule_2-KETOGLUTARATE [cytosol] + Nodule_2K-ADIPATE [mitochondrion]

4. Nodule_R_2KG_ACONITATE_mc
   Nodule_2-KETOGLUTARATE [mitochondrion] + Nodule_CIS-ACONITATE [cytosol] + Nodule_MNXM1 [cytosol] <=> Nodule_2-KETOGLUTARATE [cytosol] + Nodule_CIS-ACONITATE [mitochondrion] + Nodule_MNXM1 [mitochondrion]

5. Nodule_R_2KG_CIT_mc
   Nodule_2-KETOGLUTARATE [mitochondrion] + Nodule_MNXM131 [cytosol] + Nodule_MNXM1 [cytosol] <=> Nodule_2-KETOGLUTARATE [cytosol] + Nodule_MNXM131 [mitochondrion] + Nodule_MNXM1 [mitochondrion]

6. Nodule_R_2KG_ISOCITRATE_mc
   Nodule_2-KETOGLUTARATE [mitochondrion] + Nodule_MNXM1 [cytosol] + Nodule_THREO-DS-ISO-CITRATE [cytosol] <=> Nodule_2-KETOGLUTARATE [cytosol] + Nodule_MNXM1 [mitochondrion] + Nodule_THREO-DS-ISO-CITRATE [mitochondrion]

7. Nodule_R_2KG_MAL_mc
   Nodule_2-KETOGLUTARATE [mitochondrion] + Nodule_MNXM98 [cytosol] <=> Nodule_2-KETOGLUTARATE [cytosol] + Nodule_MNXM98 [mitochondrion]

8. Nodule_R_2KG_MAL_pc
   Nodule_2-KETOGLUTARATE [compartment p] + Nodule_MNXM98 [cytosol] <=> Nodule_2-KETOGLUTARATE [cytosol] + Nodule_MNXM98 [compartment p]

9. Nodule_R_2KG_OAA_mc
   Nodule_2-KETOGLUTARATE [mitochondrion] + Nodule_OXALACETIC_ACID [cytosol] <=> Nodule_2-KETOGLUTARATE [cytosol] + Nodule_OXALACETIC_ACID [mitochondrion]

10. Nodule_R_2KG_SUC_mc
   Nodule_2-KETOGLUTARATE [mitochondrion] + Nodule_MNXM25 [cytosol] <=> Nodule_2-KETOGLUTARATE [cytosol] + Nodule_MNXM25 [mitochondrion]

11. Nodule_R_MAL_SUC_mc
   Nodule_MNXM25 [cytosol] + Nodule_MNXM98 [mitochondrion] <=> Nodule_MNXM25 [mitochondrion] + Nodule_MNXM98 [cytosol]

12. Nodule_R_OAA_SUC_mc
   Nodule_MNXM25 [cytosol] + Nodule_OXALACETIC_ACID [mitochondrion] <=> Nodule_MNXM25 [mitochondrion] + Nodule_OXALACETIC_ACID [cytosol]

13. Nodule_R_SUC_ACONITATE_mc
   Nodule_CIS-ACONITATE [cytosol] + Nodule_MNXM1 [cytosol] + Nodule_MNXM25 [mitochondrion] <=> Nodule_CIS-ACONITATE [mitochondrion] + Nodule_MNXM1 [mitochondrion] + Nodule_MNXM25 [cytosol]

14. Nodule_R_CIT_ACONITATE_mc
   Nodule_CIS-ACONITATE [cytosol] + Nodule_MNXM131 [mitochondrion] <=> Nodule_CIS-ACONITATE [mitochondrion] + Nodule_MNXM131 [cytosol]

15. Nodule_R_ISOCITRATE_ACONITATE_mc
   Nodule_CIS-ACONITATE [cytosol] + Nodule_THREO-DS-ISO-CITRATE [mitochondrion] <=> Nodule_CIS-ACONITATE [mitochondrion] + Nodule_THREO-DS-ISO-CITRATE [cytosol]

16. Nodule_R_MAL_ACONITATE_mc
   Nodule_CIS-ACONITATE [cytosol] + Nodule_MNXM1 [cytosol] + Nodule_MNXM98 [mitochondrion] <=> Nodule_CIS-ACONITATE [mitochondrion] + Nodule_MNXM1 [mitochondrion] + Nodule_MNXM98 [cytosol]

17. Nodule_R_OAA_ACONITATE_mc
   Nodule_CIS-ACONITATE [cytosol] + Nodule_MNXM1 [cytosol] + Nodule_OXALACETIC_ACID [mitochondrion] <=> Nodule_CIS-ACONITATE [mitochondrion] + Nodule_MNXM1 [mitochondrion] + Nodule_OXALACETIC_ACID [cytosol]

18. Nodule_R_MAL_CIT_mc
   Nodule_MNXM131 [cytosol] + Nodule_MNXM1 [cytosol] + Nodule_MNXM98 [mitochondrion] <=> Nodule_MNXM131 [mitochondrion] + Nodule_MNXM1 [mitochondrion] + Nodule_MNXM98 [cytosol]

19. Nodule_R_CIT_ISOCITRATE_mc
   Nodule_MNXM131 [mitochondrion] + Nodule_THREO-DS-ISO-CITRATE [cytosol] <=> Nodule_MNXM131 [cytosol] + Nodule_THREO-DS-ISO-CITRATE [mitochondrion]

20. Nodule_R_CIT_H+_rev_vc
   Nodule_MNXM131 [cytosol] + 3 Nodule_Pumped-PROTON [vacuole] => Nodule_MNXM131 [vacuole] + 3 Nodule_MNXM1 [cytosol]

21. Nodule_R_CIT_H+_vc
   Nodule_MNXM131 [vacuole] + 3 Nodule_Pumped-PROTON [vacuole] => Nodule_MNXM131 [cytosol] + 3 Nodule_MNXM1 [cytosol]

22. Nodule_R_CIT_xc
   Nodule_MNXM131 [compartment x] <=> Nodule_MNXM131 [cytosol]

23. Nodule_R_OAA_CIT_mc
   Nodule_MNXM131 [cytosol] + Nodule_MNXM1 [cytosol] + Nodule_OXALACETIC_ACID [mitochondrion] <=> Nodule_MNXM131 [mitochondrion] + Nodule_MNXM1 [mitochondrion] + Nodule_OXALACETIC_ACID [cytosol]

24. Nodule_R_SUC_CIT_mc
   Nodule_MNXM131 [cytosol] + Nodule_MNXM1 [cytosol] + Nodule_MNXM25 [mitochondrion] <=> Nodule_MNXM131 [mitochondrion] + Nodule_MNXM1 [mitochondrion] + Nodule_MNXM25 [cytosol]

25. Nodule_R_MAL_ISOCITRATE_mc
   Nodule_MNXM1 [cytosol] + Nodule_MNXM98 [mitochondrion] + Nodule_THREO-DS-ISO-CITRATE [cytosol] <=> Nodule_MNXM1 [mitochondrion] + Nodule_MNXM98 [cytosol] + Nodule_THREO-DS-ISO-CITRATE [mitochondrion]

26. Nodule_R_OAA_ISOCITRATE_mc
   Nodule_MNXM1 [cytosol] + Nodule_OXALACETIC_ACID [mitochondrion] + Nodule_THREO-DS-ISO-CITRATE [cytosol] <=> Nodule_MNXM1 [mitochondrion] + Nodule_OXALACETIC_ACID [cytosol] + Nodule_THREO-DS-ISO-CITRATE [mitochondrion]

27. Nodule_R_PROTON_mc
   Nodule_MNXM1 [cytosol] <=> Nodule_MNXM1 [mitochondrion]

28. Nodule_R_PYRUVATE_H+_mc
   Nodule_MNXM1 [mitochondrion] + Nodule_MNXM23 [mitochondrion] <=> Nodule_MNXM23 [cytosol] + Nodule_Pumped-PROTON [mitochondrion]

29. Nodule_R_PYRUVATE_pc
   Nodule_MNXM23 [compartment p] <=> Nodule_MNXM23 [cytosol]

30. Bacteroid EXCT for MNXM23[e] (EXCT_for_MNXM23[e])
   0.25 Nodule_ATP [cytosol] + Nodule_MNXM23 [cytosol] => Bacteroid_MNXM23 [extracellular space] + 0.25 Nodule_ADP [cytosol] + 0.25 Nodule_MNXM1 [cytosol] + 0.25 Nodule_MNXM9 [cytosol]

31. Bacteroid_PYRt2
   2 Bacteroid_MNXM1 [extracellular space] + Bacteroid_MNXM23 [extracellular space] => 2 Bacteroid_h [cytosol] + Bacteroid_pyr [cytosol]
   Genes: Bacteroid_bll6056 or Bacteroid_bll6057 or Bacteroid_bll6058

32. Bacteroid_ASNLt2
   Bacteroid_MNXM147 [extracellular space] + Bacteroid_MNXM1 [extracellular space] <=> Bacteroid_asn__L [cytosol] + Bacteroid_h [cytosol]

33. Bacteroid_NO2t2
   Bacteroid_h [cytosol] + Bacteroid_no2 [cytosol] <=> Bacteroid_MNXM107 [extracellular space] + Bacteroid_MNXM1 [extracellular space]
   Genes: Bacteroid_blr2806

34. Bacteroid_NO2t3
   Bacteroid_MNXM107 [extracellular space] + Bacteroid_atp [cytosol] + Bacteroid_h2o [cytosol] => Bacteroid_adp [cytosol] + Bacteroid_h [cytosol] + Bacteroid_no2 [cytosol] + Bacteroid_pi [cytosol]
   Genes: (Bacteroid_bll5732 and Bacteroid_bll5733 and Bacteroid_bll5734) or (Bacteroid_blr2803 and Bacteroid_blr2804 and Bacteroid_blr2805)

35. Bacteroid_PHEt6
   Bacteroid_MNXM1 [extracellular space] + Bacteroid_MNXM97 [extracellular space] <=> Bacteroid_h [cytosol] + Bacteroid_phe__L [cytosol]

36. Bacteroid_PIt2rpp
   Bacteroid_h [cytosol] + Bacteroid_pi [cytosol] <=> Bacteroid_MNXM1 [extracellular space] + Bacteroid_MNXM9 [extracellular space]
   Genes: Bacteroid_bll3022 or Bacteroid_blr4043

37. Bacteroid_ADEt2
   Bacteroid_MNXM168 [extracellular space] + Bacteroid_MNXM1 [extracellular space] => Bacteroid_ade [cytosol] + Bacteroid_h [cytosol]
   Genes: Bacteroid_bll3347

38. Bacteroid_TRPt2
   Bacteroid_MNXM1 [extracellular space] + Bacteroid_MNXM94 [extracellular space] <=> Bacteroid_h [cytosol] + Bacteroid_trp__L [cytosol]

39. Bacteroid_ALAabc
   Bacteroid_MNXM1 [extracellular space] + Bacteroid_MNXM32 [extracellular space] => Bacteroid_ala__L [cytosol] + Bacteroid_h [cytosol]
   Genes: (Bacteroid_bll1023 or Bacteroid_bll2909 or Bacteroid_blr4446) and (Bacteroid_blr2912 or Bacteroid_blr4447) and (Bacteroid_blr2913 or Bacteroid_blr4448) and (Bacteroid_blr3099 or Bacteroid_blr4449)

40. Bacteroid_CITt6
   Bacteroid_MNXM1 [extracellular space] + Bacteroid_cit [cytosol] => Bacteroid_MNXM131 [extracellular space] + Bacteroid_h [cytosol]
   Genes: Bacteroid_bll1864 or Bacteroid_blr0239 or Bacteroid_blr7905

41. Bacteroid EXCT rev MNXM131[e] (EXCT_rev_MNXM131[e])
   Bacteroid_MNXM131 [extracellular space] + 0.25 Nodule_ATP [cytosol] => 0.25 Nodule_ADP [cytosol] + Nodule_MNXM131 [cytosol] + 0.25 Nodule_MNXM1 [cytosol] + 0.25 Nodule_MNXM9 [cytosol]

42. Nodule_R_ADP_pc
   Nodule_ADP [compartment p] <=> Nodule_ADP [cytosol]

43. Nodule_R_ATP_ADP_Pi_pc
   Nodule_ADP [cytosol] + Nodule_ATP [compartment p] + Nodule_MNXM9 [cytosol] <=> Nodule_ADP [compartment p] + Nodule_ATP [cytosol] + Nodule_MNXM9 [compartment p]

44. Nodule_R_AMP_ATP_xc
   Nodule_AMP [compartment x] + Nodule_ATP [cytosol] <=> Nodule_AMP [cytosol] + Nodule_ATP [compartment x]

45. Nodule_R_AMP_pc
   Nodule_AMP [compartment p] <=> Nodule_AMP [cytosol]

46. Nodule_R_ATP_AMP_mc
   Nodule_AMP [cytosol] + Nodule_ATP [mitochondrion] <=> Nodule_AMP [mitochondrion] + Nodule_ATP [cytosol]

47. Nodule_R_ARACHIDIC_ACID_xc
   Nodule_ARACHIDIC_ACID [cytosol] + Nodule_ATP [cytosol] + Nodule_MNXM2 [cytosol] => Nodule_ADP [cytosol] + Nodule_ARACHIDIC_ACID [compartment x] + Nodule_MNXM1 [cytosol] + Nodule_MNXM9 [cytosol]

48. Nodule_R_ATP_ADP_mc
   Nodule_ADP [cytosol] + Nodule_ATP [mitochondrion] <=> Nodule_ADP [mitochondrion] + Nodule_ATP [cytosol]

49. Nodule_R_ATP_ADP_xc
   Nodule_ADP [cytosol] + Nodule_ATP [compartment x] <=> Nodule_ADP [compartment x] + Nodule_ATP [cytosol]

50. Nodule_R_ATP_pc
   Nodule_ATP [compartment p] <=> Nodule_ATP [cytosol]

51. Nodule_R_CPD-7836_xc
   Nodule_ATP [cytosol] + Nodule_CPD-7836 [cytosol] + Nodule_MNXM2 [cytosol] => Nodule_ADP [cytosol] + Nodule_CPD-7836 [compartment x] + Nodule_MNXM1 [cytosol] + Nodule_MNXM9 [cytosol]

52. Nodule_R_H+(ATP)_rev_vc
   Nodule_ATP [cytosol] + Nodule_MNXM1 [cytosol] + Nodule_MNXM2 [cytosol] => Nodule_ADP [cytosol] + Nodule_MNXM9 [cytosol] + 2 Nodule_Pumped-PROTON [vacuole]

53. Nodule_R_3PGA_Pi_pc
   Nodule_MNXM126 [compartment p] + Nodule_MNXM9 [cytosol] <=> Nodule_MNXM126 [cytosol] + Nodule_MNXM9 [compartment p]

54. Nodule_R_DHAP_3PGA_pc
   Nodule_DIHYDROXY-ACETONE-PHOSPHATE [compartment p] + Nodule_MNXM126 [cytosol] <=> Nodule_DIHYDROXY-ACETONE-PHOSPHATE [cytosol] + Nodule_MNXM126 [compartment p]

55. Nodule_R_DHAP_Pi_pc
   Nodule_DIHYDROXY-ACETONE-PHOSPHATE [compartment p] + Nodule_MNXM9 [cytosol] <=> Nodule_DIHYDROXY-ACETONE-PHOSPHATE [cytosol] + Nodule_MNXM9 [compartment p]

56. Nodule_R_G6P_Pi_pc
   Nodule_GLC-6-P [compartment p] + Nodule_MNXM9 [cytosol] <=> Nodule_GLC-6-P [cytosol] + Nodule_MNXM9 [compartment p]

57. Nodule_R_GAP_Pi_pc
   Nodule_GAP [compartment p] + Nodule_MNXM9 [cytosol] <=> Nodule_GAP [cytosol] + Nodule_MNXM9 [compartment p]

58. Nodule_R_GAP_3PGA_pc
   Nodule_GAP [compartment p] + Nodule_MNXM126 [cytosol] <=> Nodule_GAP [cytosol] + Nodule_MNXM126 [compartment p]

59. Nodule_R_PEP_Pi_pc
   Nodule_MNXM73 [compartment p] + Nodule_MNXM9 [cytosol] <=> Nodule_MNXM73 [cytosol] + Nodule_MNXM9 [compartment p]

60. Bacteroid EXCT for MNXM73[e] (EXCT_for_MNXM73[e])
   0.25 Nodule_ATP [cytosol] + Nodule_MNXM73 [cytosol] => Bacteroid_MNXM73 [extracellular space] + 0.25 Nodule_ADP [cytosol] + 0.25 Nodule_MNXM1 [cytosol] + 0.25 Nodule_MNXM9 [cytosol]

61. Bacteroid_PEPt
   Bacteroid_MNXM73 [extracellular space] <=> Bacteroid_pep [cytosol]

62. Bacteroid_MANpts
   Bacteroid_MNXM182 [extracellular space] + Bacteroid_pep [cytosol] => Bacteroid_man6p [cytosol] + Bacteroid_pyr [cytosol]
   Genes: Bacteroid_blr8147

63. Bacteroid_MAN6Pt
   Bacteroid_man6p [extracellular space] <=> Bacteroid_man6p [cytosol]

64. Bacteroid_SUCRpts
   Bacteroid_MNXM167 [extracellular space] + Bacteroid_pep [cytosol] => Bacteroid_pyr [cytosol] + Bacteroid_suc6p [cytosol]

65. Bacteroid EXCT rev MNXM73[e] (EXCT_rev_MNXM73[e])
   Bacteroid_MNXM73 [extracellular space] + 0.25 Nodule_ATP [cytosol] => 0.25 Nodule_ADP [cytosol] + 0.25 Nodule_MNXM1 [cytosol] + Nodule_MNXM73 [cytosol] + 0.25 Nodule_MNXM9 [cytosol]

66. Nodule_R_PROTON_pc
   Nodule_MNXM1 [cytosol] <=> Nodule_MNXM1 [compartment p]

67. Nodule_R_Pi_H+_pc
   Nodule_MNXM1 [compartment p] + Nodule_MNXM9 [compartment p] <=> Nodule_MNXM1 [cytosol] + Nodule_MNXM9 [cytosol]

68. Nodule_R_PROTON_vc
   Nodule_MNXM1 [cytosol] <=> Nodule_MNXM1 [vacuole]

69. Nodule_R_PROTON_xc
   Nodule_MNXM1 [cytosol] <=> Nodule_MNXM1 [compartment x]

70. Nodule_R_SUC_ISOCITRATE_mc
   Nodule_MNXM1 [cytosol] + Nodule_MNXM25 [mitochondrion] + Nodule_THREO-DS-ISO-CITRATE [cytosol] <=> Nodule_MNXM1 [mitochondrion] + Nodule_MNXM25 [cytosol] + Nodule_THREO-DS-ISO-CITRATE [mitochondrion]

71. Nodule_R_Pi_H+_mc
   Nodule_MNXM1 [mitochondrion] + Nodule_MNXM9 [mitochondrion] <=> Nodule_MNXM9 [cytosol] + Nodule_Pumped-PROTON [mitochondrion]

72. Nodule_R_MAL_Pi_mc
   Nodule_MNXM98 [mitochondrion] + Nodule_MNXM9 [cytosol] <=> Nodule_MNXM98 [cytosol] + Nodule_MNXM9 [mitochondrion]

73. Nodule_R_GLT_MAL_pc
   Nodule_MNXM89557 [compartment p] + Nodule_MNXM98 [cytosol] <=> Nodule_MNXM89557 [cytosol] + Nodule_MNXM98 [compartment p]

74. Nodule_R_GLN_GLU_mc
   Nodule_MNXM37 [mitochondrion] + Nodule_MNXM89557 [cytosol] <=> Nodule_MNXM37 [cytosol] + Nodule_MNXM89557 [mitochondrion]

75. Nodule_R_GLN_GLU_pc
   Nodule_MNXM37 [compartment p] + Nodule_MNXM89557 [cytosol] <=> Nodule_MNXM37 [cytosol] + Nodule_MNXM89557 [compartment p]

76. Bacteroid EXCT for MNXM37[e] (EXCT_for_MNXM37[e])
   0.25 Nodule_ATP [cytosol] + Nodule_MNXM37 [cytosol] => Bacteroid_MNXM37 [extracellular space] + 0.25 Nodule_ADP [cytosol] + 0.25 Nodule_MNXM1 [cytosol] + 0.25 Nodule_MNXM9 [cytosol]

77. Bacteroid_GLNabc
   Bacteroid_MNXM37 [extracellular space] + Bacteroid_atp [cytosol] + Bacteroid_h2o [cytosol] => Bacteroid_adp [cytosol] + Bacteroid_gln__L [cytosol] + Bacteroid_h [cytosol] + Bacteroid_pi [cytosol]
   Genes: Bacteroid_blr2224 and Bacteroid_blr2225 and Bacteroid_blr2226

78. Bacteroid_6PGCt5
   Bacteroid_MNXM325 [extracellular space] + Bacteroid_pi [cytosol] => Bacteroid_6pgc [cytosol] + Bacteroid_MNXM9 [extracellular space]

79. Bacteroid_PIabc
   Bacteroid_MNXM9 [extracellular space] + Bacteroid_atp [cytosol] + Bacteroid_h2o [cytosol] => Bacteroid_adp [cytosol] + Bacteroid_h [cytosol] + 2 Bacteroid_pi [cytosol]
   Genes: Bacteroid_blr1091 and Bacteroid_blr1092 and Bacteroid_blr1093 and Bacteroid_blr1094

80. Bacteroid EXCT rev MNXM9[e] (EXCT_rev_MNXM9[e])
   Bacteroid_MNXM9 [extracellular space] + 0.25 Nodule_ATP [cytosol] => 0.25 Nodule_ADP [cytosol] + 0.25 Nodule_MNXM1 [cytosol] + 1.25 Nodule_MNXM9 [cytosol]

81. Bacteroid EXCT for MNXM1[e] (EXCT_for_MNXM1[e])
   0.25 Nodule_ATP [cytosol] + 0.75 Nodule_MNXM1 [cytosol] => Bacteroid_MNXM1 [extracellular space] + 0.25 Nodule_ADP [cytosol] + 0.25 Nodule_MNXM9 [cytosol]

82. Bacteroid_COBLATt6
   Bacteroid_MNXM1 [extracellular space] + Bacteroid_cobalt2 [cytosol] => Bacteroid_cobalt2 [extracellular space] + Bacteroid_h [cytosol]
   Genes: (Bacteroid_blr3031 or Bacteroid_blr4936) and Bacteroid_blr4935 and Bacteroid_blr4938

83. Bacteroid_COBALTt5i
   Bacteroid_cobalt2 [extracellular space] => Bacteroid_cobalt2 [cytosol]
   Genes: Bacteroid_blr2622

84. Bacteroid_CSNt2
   Bacteroid_MNXM1 [extracellular space] + Bacteroid_MNXM761 [extracellular space] => Bacteroid_csn [cytosol] + Bacteroid_h [cytosol]
   Genes: Bacteroid_bll3347

85. Bacteroid_CYNTt2
   Bacteroid_MNXM1191 [extracellular space] + Bacteroid_MNXM1 [extracellular space] => Bacteroid_cynt [cytosol] + Bacteroid_h [cytosol]

86. Bacteroid_FUMt4
   2 Bacteroid_MNXM1 [extracellular space] + Bacteroid_MNXM93 [extracellular space] => Bacteroid_fum [cytosol] + 2 Bacteroid_h [cytosol]
   Genes: Bacteroid_blr3730 and Bacteroid_blr3731 and (Bacteroid_bll1718 or Bacteroid_blr3723 or Bacteroid_blr3840 or Bacteroid_blr4298 or Bacteroid_blr6145 or Bacteroid_blr7187)

87. Bacteroid_GLYt2
   Bacteroid_MNXM1 [extracellular space] + Bacteroid_MNXM29 [extracellular space] => Bacteroid_gly [cytosol] + Bacteroid_h [cytosol]

88. Bacteroid_GUAt2
   Bacteroid_MNXM1 [extracellular space] + Bacteroid_MNXM259 [extracellular space] => Bacteroid_gua [cytosol] + Bacteroid_h [cytosol]
   Genes: Bacteroid_bll3347

89. Bacteroid_LYSt6
   Bacteroid_MNXM1 [extracellular space] + Bacteroid_MNXM78 [extracellular space] => Bacteroid_h [cytosol] + Bacteroid_lys__L [cytosol]

90. Bacteroid_MALt2
   2 Bacteroid_MNXM1 [extracellular space] + Bacteroid_MNXM98 [extracellular space] => 2 Bacteroid_h [cytosol] + Bacteroid_mal__L [cytosol]
   Genes: Bacteroid_blr3730 and Bacteroid_blr3731 and (Bacteroid_bll1718 or Bacteroid_blr3723 or Bacteroid_blr3840 or Bacteroid_blr4298 or Bacteroid_blr6145 or Bacteroid_blr7187)

91. Bacteroid_PROt2
   Bacteroid_MNXM114 [extracellular space] + Bacteroid_MNXM1 [extracellular space] => Bacteroid_h [cytosol] + Bacteroid_pro__L [cytosol]
   Genes: Bacteroid_blr3538 or Bacteroid_blr3539 or Bacteroid_blr4832

92. Bacteroid_SKMt2pp
   Bacteroid_MNXM1 [extracellular space] + Bacteroid_MNXM602 [extracellular space] => Bacteroid_h [cytosol] + Bacteroid_skm [cytosol]
   Genes: Bacteroid_bll0889

93. Bacteroid_SUCCt2_2
   2 Bacteroid_MNXM1 [extracellular space] + Bacteroid_MNXM25 [extracellular space] => 2 Bacteroid_h [cytosol] + Bacteroid_succ [cytosol]
   Genes: Bacteroid_blr3730 and Bacteroid_blr3731 and (Bacteroid_bll1718 or Bacteroid_blr3723 or Bacteroid_blr3840 or Bacteroid_blr4298 or Bacteroid_blr6145 or Bacteroid_blr7187)

94. Bacteroid_TARTRt5
   Bacteroid_MNXM1 [extracellular space] + Bacteroid_tartr__L [extracellular space] => Bacteroid_h [cytosol] + Bacteroid_tartr__L [cytosol]
   Genes: Bacteroid_blr6569

95. Bacteroid_URAt6
   Bacteroid_MNXM158 [extracellular space] + Bacteroid_MNXM1 [extracellular space] => Bacteroid_h [cytosol] + Bacteroid_ura [cytosol]
   Genes: Bacteroid_bll6141 or Bacteroid_blr2726

96. Bacteroid_XANt2
   Bacteroid_MNXM174 [extracellular space] + Bacteroid_MNXM1 [extracellular space] => Bacteroid_h [cytosol] + Bacteroid_xan [cytosol]
   Genes: Bacteroid_bll6141 or Bacteroid_blr2726

97. Bacteroid EXCT rev MNXM1[e] (EXCT_rev_MNXM1[e])
   Bacteroid_MNXM1 [extracellular space] + 0.25 Nodule_ATP [cytosol] => 0.25 Nodule_ADP [cytosol] + 1.25 Nodule_MNXM1 [cytosol] + 0.25 Nodule_MNXM9 [cytosol]

98. Nodule_R_OAA_Pi_mc
   Nodule_MNXM9 [cytosol] + Nodule_OXALACETIC_ACID [mitochondrion] <=> Nodule_MNXM9 [mitochondrion] + Nodule_OXALACETIC_ACID [cytosol]

99. Nodule_R_SUC_Pi_mc
   Nodule_MNXM25 [mitochondrion] + Nodule_MNXM9 [cytosol] <=> Nodule_MNXM25 [cytosol] + Nodule_MNXM9 [mitochondrion]

100. Nodule_R_SUC_FUM_mc
   Nodule_MNXM25 [mitochondrion] + Nodule_MNXM93 [cytosol] <=> Nodule_MNXM25 [cytosol] + Nodule_MNXM93 [mitochondrion]

101. Nodule_R_SUC_SO4_mc
   Nodule_MNXM25 [mitochondrion] + Nodule_MNXM58 [cytosol] <=> Nodule_MNXM25 [cytosol] + Nodule_MNXM58 [mitochondrion]

102. Nodule_R_SUC_xc
   Nodule_MNXM25 [compartment x] <=> Nodule_MNXM25 [cytosol]

103. Bacteroid EXCT for MNXM25[e] (EXCT_for_MNXM25[e])
   0.25 Nodule_ATP [cytosol] + Nodule_MNXM25 [cytosol] => Bacteroid_MNXM25 [extracellular space] + 0.25 Nodule_ADP [cytosol] + 0.25 Nodule_MNXM1 [cytosol] + 0.25 Nodule_MNXM9 [cytosol]

104. Bacteroid_CITt3
   Bacteroid_MNXM25 [extracellular space] + Bacteroid_cit [cytosol] => Bacteroid_MNXM131 [extracellular space] + Bacteroid_succ [cytosol]
   Genes: Bacteroid_blr4500

105. Bacteroid EXCT rev MNXM25[e] (EXCT_rev_MNXM25[e])
   Bacteroid_MNXM25 [extracellular space] + 0.25 Nodule_ATP [cytosol] => 0.25 Nodule_ADP [cytosol] + 0.25 Nodule_MNXM1 [cytosol] + Nodule_MNXM25 [cytosol] + 0.25 Nodule_MNXM9 [cytosol]

106. Nodule_R_Pi_vc
   Nodule_MNXM9 [vacuole] <=> Nodule_MNXM9 [cytosol]

107. Nodule_R_Pi_xc
   Nodule_MNXM9 [compartment x] <=> Nodule_MNXM9 [cytosol]

108. Nodule_R_X5P_Pi_pc
   Nodule_MNXM9 [cytosol] + Nodule_XYLULOSE-5-PHOSPHATE [compartment p] <=> Nodule_MNXM9 [compartment p] + Nodule_XYLULOSE-5-PHOSPHATE [cytosol]

109. Bacteroid EXCT for MNXM9[e] (EXCT_for_MNXM9[e])
   0.25 Nodule_ATP [cytosol] + 0.75 Nodule_MNXM9 [cytosol] => Bacteroid_MNXM9 [extracellular space] + 0.25 Nodule_ADP [cytosol] + 0.25 Nodule_MNXM1 [cytosol]

110. Nodule_R_MAL_SO4_mc
   Nodule_MNXM58 [cytosol] + Nodule_MNXM98 [mitochondrion] <=> Nodule_MNXM58 [mitochondrion] + Nodule_MNXM98 [cytosol]

111. Nodule_R_OAA_SO4_mc
   Nodule_MNXM58 [cytosol] + Nodule_OXALACETIC_ACID [mitochondrion] <=> Nodule_MNXM58 [mitochondrion] + Nodule_OXALACETIC_ACID [cytosol]

112. Nodule_R_OAA_MAL_mc
   Nodule_MNXM98 [cytosol] + Nodule_OXALACETIC_ACID [mitochondrion] <=> Nodule_MNXM98 [mitochondrion] + Nodule_OXALACETIC_ACID [cytosol]

113. Nodule_R_OAA_MAL_pc
   Nodule_MNXM98 [cytosol] + Nodule_OXALACETIC_ACID [compartment p] <=> Nodule_MNXM98 [compartment p] + Nodule_OXALACETIC_ACID [cytosol]

114. Nodule_R_OAA_xc
   Nodule_OXALACETIC_ACID [compartment x] <=> Nodule_OXALACETIC_ACID [cytosol]

115. Nodule_R_MAL_H+_rev_vc
   Nodule_MNXM98 [cytosol] + 2 Nodule_Pumped-PROTON [vacuole] => 2 Nodule_MNXM1 [cytosol] + Nodule_MNXM98 [vacuole]

116. Nodule_R_MAL_H+_vc
   Nodule_MNXM98 [vacuole] + 2 Nodule_Pumped-PROTON [vacuole] => 2 Nodule_MNXM1 [cytosol] + Nodule_MNXM98 [cytosol]

117. Nodule_R_MAL_xc
   Nodule_MNXM98 [compartment x] <=> Nodule_MNXM98 [cytosol]

118. Bacteroid EXCT for MNXM98[e] (EXCT_for_MNXM98[e])
   0.25 Nodule_ATP [cytosol] + Nodule_MNXM98 [cytosol] => Bacteroid_MNXM98 [extracellular space] + 0.25 Nodule_ADP [cytosol] + 0.25 Nodule_MNXM1 [cytosol] + 0.25 Nodule_MNXM9 [cytosol]

119. Bacteroid EXCT rev MNXM98[e] (EXCT_rev_MNXM98[e])
   Bacteroid_MNXM98 [extracellular space] + 0.25 Nodule_ATP [cytosol] => 0.25 Nodule_ADP [cytosol] + 0.25 Nodule_MNXM1 [cytosol] + Nodule_MNXM98 [cytosol] + 0.25 Nodule_MNXM9 [cytosol]

120. Bacteroid EXCT rev MNXM15[e] (EXCT_rev_MNXM15[e])
   Bacteroid_MNXM15 [extracellular space] + Bacteroid_MNXM1 [extracellular space] => Nodule_MNXM15 [cytosol] + Nodule_MNXM1 [cytosol]

121. Nodule_R_AMMONIA_vc
   Nodule_MNXM15 [cytosol] <=> Nodule_MNXM15 [vacuole]

122. Nodule_R_NH3_mc
   Nodule_MNXM15 [mitochondrion] <=> Nodule_MNXM15 [cytosol]

123. Nodule_R_NH3_pc
   Nodule_MNXM15 [compartment p] <=> Nodule_MNXM15 [cytosol]

124. Nodule_R_NH3_xc
   Nodule_MNXM15 [compartment x] <=> Nodule_MNXM15 [cytosol]

125. Bacteroid EXCT for MNXM15[e] (EXCT_for_MNXM15[e])
   0.25 Nodule_ATP [cytosol] + Nodule_MNXM15 [cytosol] => Bacteroid_MNXM15 [extracellular space] + 0.25 Nodule_ADP [cytosol] + 0.25 Nodule_MNXM1 [cytosol] + 0.25 Nodule_MNXM9 [cytosol]

126. Bacteroid_NH3t
   Bacteroid_MNXM15 [extracellular space] <=> Bacteroid_nh3 [cytosol]

127. Bacteroid EXCT rev MNXM37[e] (EXCT_rev_MNXM37[e])
   Bacteroid_MNXM37 [extracellular space] + 0.25 Nodule_ATP [cytosol] => 0.25 Nodule_ADP [cytosol] + 0.25 Nodule_MNXM1 [cytosol] + Nodule_MNXM37 [cytosol] + 0.25 Nodule_MNXM9 [cytosol]

128. Nodule_R_L-ASPARTATE_GLU_mc
   Nodule_MNXM42 [mitochondrion] + Nodule_MNXM89557 [cytosol] <=> Nodule_MNXM42 [cytosol] + Nodule_MNXM89557 [mitochondrion]

129. Nodule_R_L-ASPARTATE_pc
   Nodule_MNXM42 [compartment p] <=> Nodule_MNXM42 [cytosol]

130. Nodule_R_L-ASPARTATE_xc
   Nodule_MNXM42 [compartment x] <=> Nodule_MNXM42 [cytosol]

131. Bacteroid EXCT for MNXM42[e] (EXCT_for_MNXM42[e])
   0.25 Nodule_ATP [cytosol] + Nodule_MNXM42 [cytosol] => Bacteroid_MNXM42 [extracellular space] + 0.25 Nodule_ADP [cytosol] + 0.25 Nodule_MNXM1 [cytosol] + 0.25 Nodule_MNXM9 [cytosol]

132. Bacteroid_ASPabc
   Bacteroid_MNXM42 [extracellular space] + Bacteroid_atp [cytosol] + Bacteroid_h2o [cytosol] => Bacteroid_adp [cytosol] + Bacteroid_asp__L [cytosol] + Bacteroid_h [cytosol] + Bacteroid_pi [cytosol]
   Genes: (Bacteroid_bll0102 or Bacteroid_bll4384 or Bacteroid_bll7600 or Bacteroid_blr3096) and (Bacteroid_bll7598 or Bacteroid_blr3098) and (Bacteroid_bll7597 or Bacteroid_bll7599) and Bacteroid_blr3097

133. Bacteroid EXCT rev MNXM42[e] (EXCT_rev_MNXM42[e])
   Bacteroid_MNXM42 [extracellular space] + 0.25 Nodule_ATP [cytosol] => 0.25 Nodule_ADP [cytosol] + 0.25 Nodule_MNXM1 [cytosol] + Nodule_MNXM42 [cytosol] + 0.25 Nodule_MNXM9 [cytosol]

134. Nodule_R_PRO_GLU_mc
   Nodule_MNXM114 [mitochondrion] + Nodule_MNXM89557 [cytosol] <=> Nodule_MNXM114 [cytosol] + Nodule_MNXM89557 [mitochondrion]

135. Nodule_R_PRO_mc
   Nodule_MNXM114 [mitochondrion] <=> Nodule_MNXM114 [cytosol]

136. Nodule_R_PRO_pc
   Nodule_MNXM114 [compartment p] <=> Nodule_MNXM114 [cytosol]

137. Bacteroid EXCT for MNXM114[e] (EXCT_for_MNXM114[e])
   0.25 Nodule_ATP [cytosol] + Nodule_MNXM114 [cytosol] => Bacteroid_MNXM114 [extracellular space] + 0.25 Nodule_ADP [cytosol] + 0.25 Nodule_MNXM1 [cytosol] + 0.25 Nodule_MNXM9 [cytosol]

138. Bacteroid EXCT rev MNXM114[e] (EXCT_rev_MNXM114[e])
   Bacteroid_MNXM114 [extracellular space] + 0.25 Nodule_ATP [cytosol] => 0.25 Nodule_ADP [cytosol] + Nodule_MNXM114 [cytosol] + 0.25 Nodule_MNXM1 [cytosol] + 0.25 Nodule_MNXM9 [cytosol]

139. Nodule_R_GLT_xc
   Nodule_MNXM89557 [compartment x] <=> Nodule_MNXM89557 [cytosol]

140. Bacteroid EXCT for MNXM89557[e] (EXCT_for_MNXM89557[e])
   0.25 Nodule_ATP [cytosol] + Nodule_MNXM89557 [cytosol] => Bacteroid_MNXM89557 [extracellular space] + 0.25 Nodule_ADP [cytosol] + 0.25 Nodule_MNXM1 [cytosol] + 0.25 Nodule_MNXM9 [cytosol]

141. Bacteroid_GLUabc
   Bacteroid_MNXM89557 [extracellular space] + Bacteroid_atp [cytosol] + Bacteroid_h2o [cytosol] => Bacteroid_adp [cytosol] + Bacteroid_glu__L [cytosol] + Bacteroid_h [cytosol] + Bacteroid_pi [cytosol]
   Genes: (Bacteroid_bll0102 or Bacteroid_bll4384 or Bacteroid_bll7600 or Bacteroid_blr3096) and (Bacteroid_bll7598 or Bacteroid_blr3098) and (Bacteroid_bll7597 or Bacteroid_bll7599) and Bacteroid_blr3097

142. Bacteroid EXCT rev MNXM89557[e] (EXCT_rev_MNXM89557[e])
   Bacteroid_MNXM89557 [extracellular space] + 0.25 Nodule_ATP [cytosol] => 0.25 Nodule_ADP [cytosol] + 0.25 Nodule_MNXM1 [cytosol] + Nodule_MNXM89557 [cytosol] + 0.25 Nodule_MNXM9 [cytosol]

143. Bacteroid EXCT for MNXM126[e] (EXCT_for_MNXM126[e])
   0.25 Nodule_ATP [cytosol] + Nodule_MNXM126 [cytosol] => Bacteroid_MNXM126 [extracellular space] + 0.25 Nodule_ADP [cytosol] + 0.25 Nodule_MNXM1 [cytosol] + 0.25 Nodule_MNXM9 [cytosol]

144. Bacteroid_3PGt
   Bacteroid_MNXM126 [extracellular space] <=> Bacteroid_3pg [cytosol]

145. Bacteroid EXCT rev MNXM126[e] (EXCT_rev_MNXM126[e])
   Bacteroid_MNXM126 [extracellular space] + 0.25 Nodule_ATP [cytosol] => 0.25 Nodule_ADP [cytosol] + Nodule_MNXM126 [cytosol] + 0.25 Nodule_MNXM1 [cytosol] + 0.25 Nodule_MNXM9 [cytosol]

146. Nodule_R_CA+2_rev_vc
   Nodule_CA+2 [cytosol] + 3 Nodule_Pumped-PROTON [vacuole] => Nodule_CA+2 [vacuole] + 3 Nodule_MNXM1 [cytosol]

147. Nodule_R_FRU_H+_rev_vc
   Nodule_FRU [cytosol] + Nodule_Pumped-PROTON [vacuole] => Nodule_FRU [vacuole] + Nodule_MNXM1 [cytosol]

148. Nodule_R_FRU_vc
   Nodule_FRU [vacuole] => Nodule_FRU [cytosol]

149. Nodule_R_FUM_H+_rev_vc
   Nodule_MNXM93 [cytosol] + 2 Nodule_Pumped-PROTON [vacuole] => 2 Nodule_MNXM1 [cytosol] + Nodule_MNXM93 [vacuole]

150. Nodule_R_FUM_H+_vc
   Nodule_MNXM93 [vacuole] + 2 Nodule_Pumped-PROTON [vacuole] => 2 Nodule_MNXM1 [cytosol] + Nodule_MNXM93 [cytosol]

151. Nodule_R_FUM_pc
   Nodule_MNXM93 [compartment p] <=> Nodule_MNXM93 [cytosol]

152. Bacteroid EXCT for MNXM93[e] (EXCT_for_MNXM93[e])
   0.25 Nodule_ATP [cytosol] + Nodule_MNXM93 [cytosol] => Bacteroid_MNXM93 [extracellular space] + 0.25 Nodule_ADP [cytosol] + 0.25 Nodule_MNXM1 [cytosol] + 0.25 Nodule_MNXM9 [cytosol]

153. Bacteroid EXCT rev MNXM93[e] (EXCT_rev_MNXM93[e])
   Bacteroid_MNXM93 [extracellular space] + 0.25 Nodule_ATP [cytosol] => 0.25 Nodule_ADP [cytosol] + 0.25 Nodule_MNXM1 [cytosol] + Nodule_MNXM93 [cytosol] + 0.25 Nodule_MNXM9 [cytosol]

154. Nodule_R_GLC_H+_rev_vc
   Nodule_GLC [cytosol] + Nodule_Pumped-PROTON [vacuole] => Nodule_GLC [vacuole] + Nodule_MNXM1 [cytosol]

155. Nodule_R_GLC_vc
   Nodule_GLC [vacuole] => Nodule_GLC [cytosol]

156. Nodule_R_INOSITOL_H+_vc
   Nodule_MYO-INOSITOL [vacuole] + Nodule_Pumped-PROTON [vacuole] => Nodule_MNXM1 [cytosol] + Nodule_MYO-INOSITOL [cytosol]

157. Nodule_R_K+_rev_vc
   Nodule_K+ [cytosol] + Nodule_Pumped-PROTON [vacuole] => Nodule_K+ [vacuole] + Nodule_MNXM1 [cytosol]

158. Nodule_R_MG+2_rev_vc
   Nodule_MG+2 [cytosol] + 2 Nodule_Pumped-PROTON [vacuole] => Nodule_MG+2 [vacuole] + 2 Nodule_MNXM1 [cytosol]

159. Nodule_R_NITRATE_H+_rev_vc
   2 Nodule_MNXM207 [cytosol] + Nodule_Pumped-PROTON [vacuole] => Nodule_MNXM1 [cytosol] + 2 Nodule_MNXM207 [vacuole]

160. Nodule_R_NITRATE_vc
   Nodule_MNXM207 [vacuole] => Nodule_MNXM207 [cytosol]

161. Bacteroid EXCT for MNXM207[e] (EXCT_for_MNXM207[e])
   0.25 Nodule_ATP [cytosol] + Nodule_MNXM207 [cytosol] => Bacteroid_MNXM207 [extracellular space] + 0.25 Nodule_ADP [cytosol] + 0.25 Nodule_MNXM1 [cytosol] + 0.25 Nodule_MNXM9 [cytosol]

162. Bacteroid EXCT rev MNXM207[e] (EXCT_rev_MNXM207[e])
   Bacteroid_MNXM207 [extracellular space] + 0.25 Nodule_ATP [cytosol] => 0.25 Nodule_ADP [cytosol] + 0.25 Nodule_MNXM1 [cytosol] + Nodule_MNXM207 [cytosol] + 0.25 Nodule_MNXM9 [cytosol]

163. Nodule_R_SUCROSE_H+_vc
   Nodule_MNXM167 [vacuole] + Nodule_Pumped-PROTON [vacuole] => Nodule_MNXM167 [cytosol] + Nodule_MNXM1 [cytosol]

164. Nodule_R_SUCROSE_rev_vc
   Nodule_MNXM167 [cytosol] => Nodule_MNXM167 [vacuole]

165. Bacteroid EXCT for MNXM167[e] (EXCT_for_MNXM167[e])
   0.25 Nodule_ATP [cytosol] + Nodule_MNXM167 [cytosol] => Bacteroid_MNXM167 [extracellular space] + 0.25 Nodule_ADP [cytosol] + 0.25 Nodule_MNXM1 [cytosol] + 0.25 Nodule_MNXM9 [cytosol]

166. Bacteroid EXCT rev MNXM167[e] (EXCT_rev_MNXM167[e])
   Bacteroid_MNXM167 [extracellular space] + 0.25 Nodule_ATP [cytosol] => 0.25 Nodule_ADP [cytosol] + Nodule_MNXM167 [cytosol] + 0.25 Nodule_MNXM1 [cytosol] + 0.25 Nodule_MNXM9 [cytosol]

167. Nodule_R_DODECANOATE_xc
   Nodule_ATP [cytosol] + Nodule_DODECANOATE [cytosol] + Nodule_MNXM2 [cytosol] => Nodule_ADP [cytosol] + Nodule_DODECANOATE [compartment x] + Nodule_MNXM1 [cytosol] + Nodule_MNXM9 [cytosol]

168. Nodule_R_LINOLEIC_ACID_xc
   Nodule_ATP [cytosol] + Nodule_LINOLEIC_ACID [cytosol] + Nodule_MNXM2 [cytosol] => Nodule_ADP [cytosol] + Nodule_LINOLEIC_ACID [compartment x] + Nodule_MNXM1 [cytosol] + Nodule_MNXM9 [cytosol]

169. Nodule_R_LINOLENIC_ACID_xc
   Nodule_ATP [cytosol] + Nodule_LINOLENIC_ACID [cytosol] + Nodule_MNXM2 [cytosol] => Nodule_ADP [cytosol] + Nodule_LINOLENIC_ACID [compartment x] + Nodule_MNXM1 [cytosol] + Nodule_MNXM9 [cytosol]

170. Nodule_R_OLEATE_CPD_xc
   Nodule_ATP [cytosol] + Nodule_MNXM2 [cytosol] + Nodule_OLEATE-CPD [cytosol] => Nodule_ADP [cytosol] + Nodule_MNXM1 [cytosol] + Nodule_MNXM9 [cytosol] + Nodule_OLEATE-CPD [compartment x]